MetaCyc:pseudouridine degradation in an organism or community that the file does not name
Subsystem of Model Exported from COBRA Toolbox (emilpaulitz/PCM), a genome-scale metabolic model of an organism or community that the file does not name. It holds 3 reactions.

reaction | equation | compartment | EC | gene rule | PMID
uracil hydro-lyase (adding D-ribose 5-phosphate;pseudouridine-5'-phosphate-forming) | 2 H+, proton + D-Ribose 5-phosphate + Uracil + 0.44695 prot_standard → H2O, water + Pseudouridine 5'-phosphate | chloroplast | 4.2.1.70 | - | -
uracil hydro-lyase (adding D-ribose 5-phosphate;pseudouridine-5'-phosphate-forming) (reversible) | H2O, water + Pseudouridine 5'-phosphate + 0.44695 prot_standard → 2 H+, proton + D-Ribose 5-phosphate + Uracil | chloroplast | 4.2.1.70 | - | -
ATP:pseudouridine 5'-phosphotransferase | Adenosine 5-triphosphate + H+, proton + Pseudouridine + 0.44695 prot_standard → Adenosine 5-diphosphate + Pseudouridine 5'-phosphate | chloroplast | 2.7.1.83 | - | -